PEP-dependent transporter in Lactobacillus jensenii
Subsystem of GEM_coregene_L_jensenii_in_MRS (Wannesvb/2025_GEMS_syncom_vagina), a genome-scale metabolic model of Lactobacillus jensenii. It holds 3 reactions and 3 genes.
The model file names no subsystems; reactions are grouped by the subsystem or pathway that their identifiers have in BiGG, VMH, KEGG or MetaCyc, so a group may be only a fragment of its pathway.

1. DACHpts
   Diacetylchitobiose [extracellular space] + Phosphoenolpyruvate [cytosol] → Diacetylchitobiose-6-phosphate [cytosol] + Pyruvate [cytosol]

2. GLCADpts
   Alpha D-glucose [extracellular space] + Phosphoenolpyruvate [cytosol] → Alpha-D-glucose 6 phosphate [cytosol] + Pyruvate [cytosol]
   Genes: GCF_018094625_1_ASM1809462v1_protein_faa_WP_006585578_1

3. D-sorbitol transport via PEP:Pyr PTS (SBTpts)
   Phosphoenolpyruvate [cytosol] + D-Sorbitol [extracellular space] → Pyruvate [cytosol] + D-Sorbitol 6-phosphate [cytosol]
   Genes: GCF_008726325_1_ASM872632v1_protein_faa_WP_006585019_1 and GCF_022454235_1_ASM2245423v1_protein_faa_WP_006587962_1